One subsystem of AGORA2 Lactobacillus agilis DSM 20509, a genome-scale metabolic model of Lactobacillus agilis DSM 20509, version 2.01: 111 reactions and 15 genes.
Reactions are grouped by the subsystem they have in other AGORA2 strains.

1. 14-methyl-hexa-decanoyl-ACP[acyl-carrier-protein] transferase, EC 2.3.1.180
   14-methyl-hexa-decanoyl-ACP + CoA ⇌ acyl carrier protein + fa12coa,Anteiso-C17:0 CoA Anteisoheptadecanoyl-CoA  (cytoplasm)
   Genes: FC14_RS07355

2. 2-methylbutanoyl-CoA[acyl-carrier-protein] transferase, EC 2.3.1.180
   2-methylbutanoyl-CoA(4-) + acyl carrier protein ⇌ 2-methylbutanoyl-ACP,2-methylbutyryl-ACP + CoA  (cytoplasm)
   Genes: FC14_RS07355

3. 12-methyl-tetra-decanoyl-ACP[acyl-carrier-protein] transferase, EC 2.3.1.180
   12-methyl-tetra-decanoyl-ACP + CoA ⇌ acyl carrier protein + fa4coa,Anteiso-C15:0 CoA Anteisopentadecanoyl-CoA  (cytoplasm)
   Genes: FC14_RS07355

4. 2-methylpropionyl-CoA[acyl-carrier-protein] transferase, EC 2.3.1.180
   acyl carrier protein + isobutyryl-CoA(4-) ⇌ 2-methylpropionyl-ACP,isobutyryl-ACP + CoA  (cytoplasm)
   Genes: FC14_RS07355

5. 14-methyl-pentadecanoyl-ACP[acyl-carrier-protein] transferase, EC 2.3.1.180
   14-methyl-pentadecanoyl-ACP + CoA ⇌ acyl carrier protein + fa6coa,Iso-C16:0 CoA Isohexadecanoyl-CoA  (cytoplasm)
   Genes: FC14_RS07355

6. 15-methyl-hexa-decanoyl-ACP[acyl-carrier-protein] transferase, EC 2.3.1.180
   15-methyl-hexa-decanoyl-ACP + CoA ⇌ acyl carrier protein + fa11coa, Iso-C17:0 CoA Isoheptadecanoyl-CoA  (cytoplasm)
   Genes: FC14_RS07355

7. 13-methyl-tetra-decanoyl-ACP[acyl-carrier-protein] transferase, EC 2.3.1.180
   13-methyl-tetra-decanoyl-ACP + CoA ⇌ acyl carrier protein + fa3coa,Iso-C15:0 CoA Isopentadecanoyl-CoA  (cytoplasm)
   Genes: FC14_RS07355

8. 12-methyl-tridecanoyl-ACP[acyl-carrier-protein] transferase, EC 2.3.1.180
   12-methyl-tridecanoyl-ACP + CoA ⇌ acyl carrier protein + fa1coa,Iso-C14:0 CoA Isotetradecanoyl-CoA  (cytoplasm)
   Genes: FC14_RS07355

9. 3-methylbutanoyl-CoA[acyl-carrier-protein] transferase, EC 2.3.1.180
   acyl carrier protein + Isovaleryl-CoA ⇌ 3-methylbutanoyl-ACP,isovaleryl-ACP + CoA  (cytoplasm)
   Genes: FC14_RS07355

10. hexadecanoyl-ACP[acyl-carrier-protein] transferase, EC 2.3.1.180
   CoA + Palmitoyl-ACP (n-C16:0ACP) ⇌ acyl carrier protein + Palmitoyl-CoA (n-C16:0CoA)  (cytoplasm)
   Genes: FC14_RS07355

11. stearyl-ACP[acyl-carrier-protein] transferase, EC 2.3.1.180
   CoA + Octadecanoyl-ACP (n-C18:0ACP) ⇌ acyl carrier protein + Stearoyl-CoA (n-C18:0CoA)  (cytoplasm)
   Genes: FC14_RS07355

12. tetradecanoyl-ACP[acyl-carrier-protein] transferase, EC 2.3.1.180
   CoA + Myristoyl-ACP (n-C14:0ACP) ⇌ acyl carrier protein + Tetradecanoyl-CoA (n-C14:0CoA)  (cytoplasm)
   Genes: FC14_RS07355

13. myristoyl-1-acylglycerol-3-phosphate O-acyltransferase, EC 2.3.1.51
   1-tetradecanoyl-sn-glycerol 3-phosphate + Tetradecanoyl-CoA (n-C14:0CoA) → CoA + 1,2-ditetradecanoyl-sn-glycerol 3-phosphate  (cytoplasm)
   Genes: FC14_RS05860

14. CDP-diacylglycerol synthetase (n-C14:0), EC 2.7.7.41
   CTP + H+ + 1,2-ditetradecanoyl-sn-glycerol 3-phosphate → CDP-1,2-ditetradecanoylglycerol + Diphosphate  (cytoplasm)
   Genes: FC14_RS07170

15. Phosphatidylglycerol synthase (n-C14:0), EC 2.7.8.5
   CDP-1,2-ditetradecanoylglycerol + Glycerol 3-phosphate → CMP + H+ + Phosphatidylglycerophosphate (ditetradecanoyl, n-C14:0)  (cytoplasm)
   Genes: FC14_RS06845

16. stearoyl-1-acylglycerol-3-phosphate O-acyltransferase, EC 2.3.1.51
   1-octadecanoyl-sn-glycerol 3-phosphate + Stearoyl-CoA (n-C18:0CoA) → CoA + 1,2-dioctadecanoyl-sn-glycerol 3-phosphate  (cytoplasm)
   Genes: FC14_RS05860

17. CDP-diacylglycerol synthetase (n-C18:0), EC 2.7.7.41
   CTP + H+ + 1,2-dioctadecanoyl-sn-glycerol 3-phosphate → CDP-1,2-dioctadecanoylglycerol + Diphosphate  (cytoplasm)
   Genes: FC14_RS07170

18. Phosphatidylglycerol synthase (n-C18:0), EC 2.7.8.5
   CDP-1,2-dioctadecanoylglycerol + Glycerol 3-phosphate → CMP + H+ + Phosphatidylglycerophosphate (dioctadecanoyl, n-C18:0)  (cytoplasm)
   Genes: FC14_RS06845

19. phosphatidylglycerol phosphate phosphatase (n-C18:0), EC 3.1.3.27
   H2O + Phosphatidylglycerophosphate (dioctadecanoyl, n-C18:0) → Phosphatidylglycerol (dioctadecanoyl, n-C18:0) + phosphate  (cytoplasm)

20. stearoyl-cardiolipin synthase, EC 2.7.8.-
   2 Phosphatidylglycerol (dioctadecanoyl, n-C18:0) ⇌ cardiolipin (tetraoctadecanoyl, n-C18:0) + Glycerol  (cytoplasm)
   Genes: FC14_RS06720 or FC14_RS03345

21. myristoyl-cardiolipin synthase, EC 2.7.8.-
   2 Phosphatidylglycerol (ditetradecanoyl, n-C14:0) ⇌ cardiolipin (tetratetradecanoyl, n-C14:0) + Glycerol  (cytoplasm)
   Genes: FC14_RS06720 or FC14_RS03345

22. palmitoyl-cardiolipin synthase, EC 2.7.8.-
   2 Phosphatidylglycerol (dihexadecanoyl, n-C16:0) ⇌ cardiolipin (tetrahexadecanoyl, n-C16:0) + Glycerol  (cytoplasm)
   Genes: FC14_RS06720 or FC14_RS03345

23. anteisopentadecanoyl-cardiolipin synthase, EC 2.7.8.-
   2 Phosphatidylglycerol (12-methyl-tetradecanoyl, anteiso-C15) ⇌ cardiolipin (12-methyl-tetradecanoyl, anteiso-C15) + Glycerol  (cytoplasm)
   Genes: FC14_RS03345 or FC14_RS06720

24. anteisoheptadecanoyl-cardiolipin synthase, EC 2.7.8.-
   2 Phosphatidylglycerol (14-methyl-hexadecanoyl, anteiso-C17) ⇌ cardiolipin (14-methyl-hexadecanoyl, anteiso-C17) + Glycerol  (cytoplasm)
   Genes: FC14_RS03345 or FC14_RS06720

25. isotetradecanoyl-cardiolipin synthase, EC 2.7.8.-
   2 Phosphatidylglycerol (12-methyltridecanoyl, iso-C14) ⇌ cardiolipin (12-methyl-tridecanoyl, iso-C14) + Glycerol  (cytoplasm)
   Genes: FC14_RS03345 or FC14_RS06720

26. isopentadecanoyl-cardiolipin synthase, EC 2.7.8.-
   2 Phosphatidylglycerol (13-methyltetradecanoyl, iso-C15) ⇌ cardiolipin (13-methyl-tetradecanoyl, iso-C15) + Glycerol  (cytoplasm)
   Genes: FC14_RS03345 or FC14_RS06720

27. isohexadecanoyl-cardiolipin synthase, EC 2.7.8.-
   2 Phosphatidylglycerol (14-methylpentadecanoyl, iso-C16) ⇌ cardiolipin (14-methyl-pentadecanoyl, iso-C16) + Glycerol  (cytoplasm)
   Genes: FC14_RS03345 or FC14_RS06720

28. isoheptadecanoyl-cardiolipin synthase, EC 2.7.8.-
   2 Phosphatidylglycerol (15-methyl-hexadecanoyl, iso-C17) ⇌ cardiolipin (15-methyl-hexadecanoyl, iso-C17) + Glycerol  (cytoplasm)
   Genes: FC14_RS06720 or FC14_RS03345

29. Glycerol dehydrogenase, EC 1.1.1.6
   Glycerol + NAD+ → glycerone + H+ + NADH  (cytoplasm)
   Genes: FC14_RS05095

30. Glycerol Kinase, EC 2.7.1.30
   ATP + Glycerol → ADP + Glycerol 3-phosphate + H+  (cytoplasm)
   Genes: FC14_RS00555

31. glycerol-3-phosphate acyltransferase (C12:0), EC 2.3.1.15
   Dodecanoyl-ACP (n-C12:0ACP) + Glycerol 3-phosphate → 1-acyl-sn-glycerol 3-phosphate(2-) + acyl carrier protein  (cytoplasm)
   Genes: FC14_RS01760 and FC14_RS07080

32. 1-tetradecanoyl-sn-glycerol 3-phosphate O-acyltransferase (n-C12:0), EC 2.3.1.51
   1-acyl-sn-glycerol 3-phosphate(2-) + Dodecanoyl-ACP (n-C12:0ACP) → acyl carrier protein + 1,2-didodecanoyl-sn-glycerol 3-phosphate  (cytoplasm)
   Genes: FC14_RS05860

33. CDP-diacylglycerol synthetase (n-C12:0), EC 2.7.7.41
   CTP + H+ + 1,2-didodecanoyl-sn-glycerol 3-phosphate → CDP-1,2-didodecanoylglycerol + Diphosphate  (cytoplasm)
   Genes: FC14_RS07170

34. Phosphatidylglycerol synthase (n-C12:0), EC 2.7.8.5
   CDP-1,2-didodecanoylglycerol + Glycerol 3-phosphate → CMP + H+ + Phosphatidylglycerophosphate (didodecanoyl, n-C12:0)  (cytoplasm)
   Genes: FC14_RS06845

35. glycerol-3-phosphate acyltransferase (C14:0), EC 2.3.1.15
   Glycerol 3-phosphate + Myristoyl-ACP (n-C14:0ACP) → 1-tetradecanoyl-sn-glycerol 3-phosphate + acyl carrier protein  (cytoplasm)
   Genes: FC14_RS07080 and FC14_RS01760

36. 1-tetradecanoyl-sn-glycerol 3-phosphate O-acyltransferase (n-C14:0), EC 2.3.1.51
   1-tetradecanoyl-sn-glycerol 3-phosphate + Myristoyl-ACP (n-C14:0ACP) → acyl carrier protein + 1,2-ditetradecanoyl-sn-glycerol 3-phosphate  (cytoplasm)
   Genes: FC14_RS05860

37. glycerol-3-phosphate acyltransferase (C14:1), EC 2.3.1.15
   Glycerol 3-phosphate + cis-tetradec-7-enoyl-[acyl-carrier protein] (n-C14:1) → 1-tetradec-7-enoyl-sn-glycerol 3-phosphate + acyl carrier protein  (cytoplasm)
   Genes: FC14_RS01760 and FC14_RS07080

38. 1-tetradec-7-enoyl-sn-glycerol 3-phosphate O-acyltransferase (n-C14:1), EC 2.3.1.51
   1-tetradec-7-enoyl-sn-glycerol 3-phosphate + cis-tetradec-7-enoyl-[acyl-carrier protein] (n-C14:1) → acyl carrier protein + 1,2-ditetradec-7-enoyl-sn-glycerol 3-phosphate  (cytoplasm)
   Genes: FC14_RS05860

39. CDP-diacylglycerol synthetase (n-C14:1), EC 2.7.7.41
   CTP + H+ + 1,2-ditetradec-7-enoyl-sn-glycerol 3-phosphate → CDP-1,2-ditetradec-7-enoylglycerol + Diphosphate  (cytoplasm)
   Genes: FC14_RS07170

40. Phosphatidylglycerol synthase (n-C14:1), EC 2.7.8.5
   CDP-1,2-ditetradec-7-enoylglycerol + Glycerol 3-phosphate → CMP + H+ + Phosphatidylglycerophosphate (ditetradec-7-enoyl, n-C14:1)  (cytoplasm)
   Genes: FC14_RS06845

41. glycerol-3-phosphate acyltransferase (C16:0), EC 2.3.1.15
   Glycerol 3-phosphate + Palmitoyl-ACP (n-C16:0ACP) → 1-hexadecanoyl-sn-glycerol 3-phosphate + acyl carrier protein  (cytoplasm)
   Genes: FC14_RS07080 and FC14_RS01760

42. palmitoyl-1-acylglycerol-3-phosphate O-acyltransferase, EC 2.3.1.51
   1-hexadecanoyl-sn-glycerol 3-phosphate + Palmitoyl-CoA (n-C16:0CoA) → CoA + 1,2-dihexadecanoyl-sn-glycerol 3-phosphate  (cytoplasm)
   Genes: FC14_RS05860

43. CDP-diacylglycerol synthetase (n-C16:0), EC 2.7.7.41
   CTP + H+ + 1,2-dihexadecanoyl-sn-glycerol 3-phosphate → CDP-1,2-dihexadecanoylglycerol + Diphosphate  (cytoplasm)
   Genes: FC14_RS07170

44. Phosphatidylglycerol synthase (n-C16:0), EC 2.7.8.5
   CDP-1,2-dihexadecanoylglycerol + Glycerol 3-phosphate → CMP + H+ + Phosphatidylglycerophosphate (dihexadecanoyl, n-C16:0)  (cytoplasm)
   Genes: FC14_RS06845

45. 1-hexadecanoyl-sn-glycerol 3-phosphate O-acyltransferase (n-C16:0), EC 2.3.1.51
   1-hexadecanoyl-sn-glycerol 3-phosphate + Palmitoyl-ACP (n-C16:0ACP) → acyl carrier protein + 1,2-dihexadecanoyl-sn-glycerol 3-phosphate  (cytoplasm)
   Genes: FC14_RS05860

46. glycerol-3-phosphate acyltransferase (C16:1), EC 2.3.1.15
   Glycerol 3-phosphate + cis-hexadec-9-enoyl-[acyl-carrier protein] (n-C16:1) → 1-hexadec-9-enoyl-sn-glycerol 3-phosphate + acyl carrier protein  (cytoplasm)
   Genes: FC14_RS07080 and FC14_RS01760

47. 1-hexadec-7-enoyl-sn-glycerol 3-phosphate O-acyltransferase (n-C16:1), EC 2.3.1.51
   1-hexadec-9-enoyl-sn-glycerol 3-phosphate + cis-hexadec-9-enoyl-[acyl-carrier protein] (n-C16:1) → acyl carrier protein + 1,2-dihexadec-9-enoyl-sn-glycerol 3-phosphate  (cytoplasm)
   Genes: FC14_RS05860

48. CDP-diacylglycerol synthetase (n-C16:1), EC 2.7.7.41
   CTP + H+ + 1,2-dihexadec-9-enoyl-sn-glycerol 3-phosphate → CDP-1,2-dihexadec-9-enoylglycerol + Diphosphate  (cytoplasm)
   Genes: FC14_RS07170

49. Phosphatidylglycerol synthase (n-C16:1), EC 2.7.8.5
   CDP-1,2-dihexadec-9-enoylglycerol + Glycerol 3-phosphate → CMP + H+ + Phosphatidylglycerophosphate (dihexadec-9-enoyl, n-C16:1)  (cytoplasm)
   Genes: FC14_RS06845

50. glycerol-3-phosphate acyltransferase (C18:0), EC 2.3.1.15
   Glycerol 3-phosphate + Octadecanoyl-ACP (n-C18:0ACP) → 1-octadecanoyl-sn-glycerol 3-phosphate + acyl carrier protein  (cytoplasm)
   Genes: FC14_RS01760 and FC14_RS07080

51. 1-octadecanoyl-sn-glycerol 3-phosphate O-acyltransferase (n-C18:0), EC 2.3.1.51
   1-octadecanoyl-sn-glycerol 3-phosphate + Octadecanoyl-ACP (n-C18:0ACP) → acyl carrier protein + 1,2-dioctadecanoyl-sn-glycerol 3-phosphate  (cytoplasm)
   Genes: FC14_RS05860

52. glycerol-3-phosphate acyltransferase (C18:1), EC 2.3.1.15
   Glycerol 3-phosphate + cis-octadec-11-enoyl-[acyl-carrier protein] (n-C18:1) → 1-octadec-11-enoyl-sn-glycerol 3-phosphate + acyl carrier protein  (cytoplasm)
   Genes: FC14_RS01760 and FC14_RS07080

53. 1-octadec-7-enoyl-sn-glycerol 3-phosphate O-acyltransferase (n-C18:1), EC 2.3.1.51
   1-octadec-11-enoyl-sn-glycerol 3-phosphate + cis-octadec-11-enoyl-[acyl-carrier protein] (n-C18:1) → acyl carrier protein + 1,2-dioctadec-11-enoyl-sn-glycerol 3-phosphate  (cytoplasm)
   Genes: FC14_RS05860

54. CDP-diacylglycerol synthetase (n-C18:1), EC 2.7.7.41
   CTP + H+ + 1,2-dioctadec-11-enoyl-sn-glycerol 3-phosphate → CDP-1,2-dioctadec-11-enoylglycerol + Diphosphate  (cytoplasm)
   Genes: FC14_RS07170

55. Phosphatidylglycerol synthase (n-C18:1), EC 2.7.8.5
   CDP-1,2-dioctadec-11-enoylglycerol + Glycerol 3-phosphate → CMP + H+ + Phosphatidylglycerophosphate (dioctadec-11-enoyl, n-C18:1)  (cytoplasm)
   Genes: FC14_RS06845

56. anteisopentadecanoyl-glycerol-3-phosphate O-acyltransferase, EC 2.3.1.15
   fa4coa,Anteiso-C15:0 CoA Anteisopentadecanoyl-CoA + Glycerol 3-phosphate + H+ → 1-anteisopentadecanoyl-sn-glycerol 3-phosphate (12-methyl-tetradecanoyl, anteiso-C15) + CoA  (cytoplasm)
   Genes: FC14_RS07080 and FC14_RS01760

57. anteisopentadecanoyl-1-acylglycerol-3-phosphate O-acyltransferase, EC 2.3.1.51
   1-anteisopentadecanoyl-sn-glycerol 3-phosphate (12-methyl-tetradecanoyl, anteiso-C15) + fa4coa,Anteiso-C15:0 CoA Anteisopentadecanoyl-CoA → CoA + H+ + 1,2-dianteisopentadecanoyl-sn-glycerol 3-phosphate (12-methyl-tetradecanoyl, anteiso-C15)  (cytoplasm)
   Genes: FC14_RS05860

58. anteisopentadecanoyl-phosphatidate cytidylyltransferase, EC 2.7.7.41
   CTP + H+ + 1,2-dianteisopentadecanoyl-sn-glycerol 3-phosphate (12-methyl-tetradecanoyl, anteiso-C15) → CDP-1,2-dianteisopentadecanoylglycerol (12-methyl-tetradecanoyl, anteiso-C15) + Diphosphate  (cytoplasm)
   Genes: FC14_RS07170

59. anteisopentadecanoyl-CDPdiacylglycerolsn-glycerol-3-phosphate 3-phosphatidyltransferase, EC 2.7.8.5
   CDP-1,2-dianteisopentadecanoylglycerol (12-methyl-tetradecanoyl, anteiso-C15) + Glycerol 3-phosphate → CMP + H+ + Phosphatidylglycerophosphate (12-methyl-tetradecanoyl, anteiso-C15)  (cytoplasm)
   Genes: FC14_RS06845

60. anteisoheptadecanoyl-glycerol-3-phosphate O-acyltransferase, EC 2.3.1.15
   fa12coa,Anteiso-C17:0 CoA Anteisoheptadecanoyl-CoA + Glycerol 3-phosphate → 1-anteisoheptadecanoyl-sn-glycerol 3-phosphate (14-methyl-hexadecanoyl, anteiso-C17) + CoA  (cytoplasm)
   Genes: FC14_RS07080 and FC14_RS01760

61. anteisoheptadecanoyl-1-acylglycerol-3-phosphate O-acyltransferase, EC 2.3.1.51
   1-anteisoheptadecanoyl-sn-glycerol 3-phosphate (14-methyl-hexadecanoyl, anteiso-C17) + fa12coa,Anteiso-C17:0 CoA Anteisoheptadecanoyl-CoA → CoA + 1,2-dianteisoheptadecanoyl-sn-glycerol 3-phosphate (14-methyl-hexadecanoyl, anteiso-C17)  (cytoplasm)
   Genes: FC14_RS05860

62. anteisoheptadecanoyl-phosphatidate cytidylyltransferase, EC 2.7.7.41
   CTP + H+ + 1,2-dianteisoheptadecanoyl-sn-glycerol 3-phosphate (14-methyl-hexadecanoyl, anteiso-C17) → CDP-1,2-dianteisoheptadecanoylglycerol (14-methyl-hexadecanoyl, anteiso-C17) + Diphosphate  (cytoplasm)
   Genes: FC14_RS07170

63. anteisoheptadecanoyl-CDPdiacylglycerolsn-glycerol-3-phosphate 3-phosphatidyltransferase, EC 2.7.8.5
   CDP-1,2-dianteisoheptadecanoylglycerol (14-methyl-hexadecanoyl, anteiso-C17) + Glycerol 3-phosphate → CMP + H+ + Phosphatidylglycerophosphate (14-methyl-hexadecanoyl, anteiso-C17)  (cytoplasm)
   Genes: FC14_RS06845

64. anteisoheptadecanoyl-Phosphatidylglycerophosphate phosphohydrolase, EC 3.1.3.27
   H2O + Phosphatidylglycerophosphate (14-methyl-hexadecanoyl, anteiso-C17) → Phosphatidylglycerol (14-methyl-hexadecanoyl, anteiso-C17) + phosphate  (cytoplasm)

65. anteisoheptadecanoyl-CDPdiacylglycerol-serine O-phosphatidyltransferase, EC 2.7.8.8
   CDP-1,2-dianteisoheptadecanoylglycerol (14-methyl-hexadecanoyl, anteiso-C17) + L-serine → CMP + H+ + Phosphatidylserine (14-methyl-hexadecanoyl, anteiso-C17)  (cytoplasm)

66. anteisoheptadecanoyl-phosphatidylserine decarboxylase, EC 4.1.1.65
   H+ + Phosphatidylserine (14-methyl-hexadecanoyl, anteiso-C17) → CO2 + Phosphatidylethanolamine (14-methyl-hexadecanoyl, anteiso-C17)  (cytoplasm)

67. anteisoheptadecanoyl-phosphatidic acid phosphatase, EC 3.1.3.4
   H2O + 1,2-dianteisoheptadecanoyl-sn-glycerol 3-phosphate (14-methyl-hexadecanoyl, anteiso-C17) → 1,2-Dianteisoheptadecanoyl-sn-glycerol + phosphate  (cytoplasm)

68. anteisoheptadecanoyl-UDP-glucosyltransferase (monoglucosyl)
   1,2-Dianteisoheptadecanoyl-sn-glycerol + UDPglucose ⇌ H+ + Monoglucosyl-1,2 dianteisoheptadecanoylglycerol + UDP  (cytoplasm)

69. anteisoheptadecanoyl-UDP-glucosyltransferase (diglucosyl)
   Monoglucosyl-1,2 dianteisoheptadecanoylglycerol + UDPglucose ⇌ Diglucosyl-1,2 dianteisoheptadecanoylglycerol + H+ + UDP  (cytoplasm)

70. anteisoheptadecanoyl-Diacylglycerol kinase, EC 2.7.1.107
   1,2-Dianteisoheptadecanoyl-sn-glycerol + ATP → ADP + H+ + 1,2-dianteisoheptadecanoyl-sn-glycerol 3-phosphate (14-methyl-hexadecanoyl, anteiso-C17)  (cytoplasm)
   Genes: FC14_RS10140

71. isotetradecanoyl-glycerol-3-phosphate O-acyltransferase, EC 2.3.1.15
   Glycerol 3-phosphate + H+ + fa1coa,Iso-C14:0 CoA Isotetradecanoyl-CoA → 1-isotetradecanoyl-sn-glycerol 3-phosphate (12-methyl-tridecanoyl, iso-C14) + CoA  (cytoplasm)
   Genes: FC14_RS01760 and FC14_RS07080

72. isotetradecanoyl-1-acylglycerol-3-phosphate O-acyltransferase, EC 2.3.1.51
   1-isotetradecanoyl-sn-glycerol 3-phosphate (12-methyl-tridecanoyl, iso-C14) + fa1coa,Iso-C14:0 CoA Isotetradecanoyl-CoA → CoA + H+ + 1,2-diisotetradecanoyl-sn-glycerol 3-phosphate (12-methyl-tridecanoyl, iso-C14)  (cytoplasm)
   Genes: FC14_RS05860

73. isotetradecanoyl-phosphatidate cytidylyltransferase, EC 2.7.7.41
   CTP + H+ + 1,2-diisotetradecanoyl-sn-glycerol 3-phosphate (12-methyl-tridecanoyl, iso-C14) → CDP-1,2-diisotetradecanoylglycerol (12-methyl-tridecanoyl, iso-C14) + Diphosphate  (cytoplasm)
   Genes: FC14_RS07170

74. isotetradecanoyl-CDPdiacylglycerolsn-glycerol-3-phosphate 3-phosphatidyltransferase, EC 2.7.8.5
   CDP-1,2-diisotetradecanoylglycerol (12-methyl-tridecanoyl, iso-C14) + Glycerol 3-phosphate → CMP + H+ + Phosphatidylglycerophosphate (12-methyltridecanoyl, iso-C14)  (cytoplasm)
   Genes: FC14_RS06845

75. isopentadecanoyl-glycerol-3-phosphate O-acyltransferase, EC 2.3.1.15
   Glycerol 3-phosphate + H+ + fa3coa,Iso-C15:0 CoA Isopentadecanoyl-CoA → 1-isopentadecanoyl-sn-glycerol 3-phosphate (13-methyl-tetradecanoyl, iso-C15) + CoA  (cytoplasm)
   Genes: FC14_RS01760 and FC14_RS07080

76. isopentadecanoyl-1-acylglycerol-3-phosphate O-acyltransferase, EC 2.3.1.51
   1-isopentadecanoyl-sn-glycerol 3-phosphate (13-methyl-tetradecanoyl, iso-C15) + fa3coa,Iso-C15:0 CoA Isopentadecanoyl-CoA → CoA + H+ + 1,2-diisopentadecanoyl-sn-glycerol 3-phosphate (13-methyl-tetradecanoyl, iso-C15)  (cytoplasm)
   Genes: FC14_RS05860

77. isopentadecanoyl-phosphatidate cytidylyltransferase, EC 2.7.7.41
   CTP + H+ + 1,2-diisopentadecanoyl-sn-glycerol 3-phosphate (13-methyl-tetradecanoyl, iso-C15) → CDP-1,2-diisopentadecanoylglycerol (13-methyl-tetradecanoyl, iso-C15) + Diphosphate  (cytoplasm)
   Genes: FC14_RS07170

78. isopentadecanoyl-CDPdiacylglycerolsn-glycerol-3-phosphate 3-phosphatidyltransferase, EC 2.7.8.5
   CDP-1,2-diisopentadecanoylglycerol (13-methyl-tetradecanoyl, iso-C15) + Glycerol 3-phosphate → CMP + H+ + Phosphatidylglycerophosphate (13-methyltetradecanoyl, iso-C15)  (cytoplasm)
   Genes: FC14_RS06845

79. isohexadecanoyl-glycerol-3-phosphate O-acyltransferase, EC 2.3.1.15
   Glycerol 3-phosphate + H+ + fa6coa,Iso-C16:0 CoA Isohexadecanoyl-CoA → 1-isohexadecanoyl-sn-glycerol 3-phosphate (14-methyl-pentadecanoyl, iso-C16) + CoA  (cytoplasm)
   Genes: FC14_RS01760 and FC14_RS07080

80. isohexadecanoyl-1-acylglycerol-3-phosphate O-acyltransferase, EC 2.3.1.51
   1-isohexadecanoyl-sn-glycerol 3-phosphate (14-methyl-pentadecanoyl, iso-C16) + fa6coa,Iso-C16:0 CoA Isohexadecanoyl-CoA → CoA + H+ + 1,2-diisohexadecanoyl-sn-glycerol 3-phosphate (14-methyl-pentadecanoyl, iso-C16)  (cytoplasm)
   Genes: FC14_RS05860

81. isohexadecanoyl-phosphatidate cytidylyltransferase, EC 2.7.7.41
   CTP + H+ + 1,2-diisohexadecanoyl-sn-glycerol 3-phosphate (14-methyl-pentadecanoyl, iso-C16) → CDP-1,2-diisohexadecanoylglycerol (14-methyl-pentadecanoyl, iso-C16) + Diphosphate  (cytoplasm)
   Genes: FC14_RS07170

82. isohexadecanoyl-CDPdiacylglycerolsn-glycerol-3-phosphate 3-phosphatidyltransferase, EC 2.7.8.5
   CDP-1,2-diisohexadecanoylglycerol (14-methyl-pentadecanoyl, iso-C16) + Glycerol 3-phosphate → CMP + H+ + Phosphatidylglycerophosphate (14-methylpentadecanoyl, iso-C16)  (cytoplasm)
   Genes: FC14_RS06845

83. isoheptadecanoyl-glycerol-3-phosphate O-acyltransferase, EC 2.3.1.15
   Glycerol 3-phosphate + fa11coa, Iso-C17:0 CoA Isoheptadecanoyl-CoA → 1-isoheptadecanoyl-sn-glycerol 3-phosphate (15-methyl-hexadecanoyl, iso-C17) + CoA  (cytoplasm)
   Genes: FC14_RS07080 and FC14_RS01760

84. isoheptadecanoyl-1-acylglycerol-3-phosphate O-acyltransferase, EC 2.3.1.51
   1-isoheptadecanoyl-sn-glycerol 3-phosphate (15-methyl-hexadecanoyl, iso-C17) + fa11coa, Iso-C17:0 CoA Isoheptadecanoyl-CoA → CoA + 1,2-diisoheptadecanoyl-sn-glycerol 3-phosphate (15-methyl-hexadecanoyl, iso-C17)  (cytoplasm)
   Genes: FC14_RS05860

85. isoheptadecanoyl-phosphatidate cytidylyltransferase, EC 2.7.7.41
   CTP + H+ + 1,2-diisoheptadecanoyl-sn-glycerol 3-phosphate (15-methyl-hexadecanoyl, iso-C17) → CDP-1,2-diisoheptadecanoylglycerol (15-methyl-hexadecanoyl, iso-C17) + Diphosphate  (cytoplasm)
   Genes: FC14_RS07170

86. isoheptadecanoyl-CDPdiacylglycerolsn-glycerol-3-phosphate 3-phosphatidyltransferase, EC 2.7.8.5
   CDP-1,2-diisoheptadecanoylglycerol (15-methyl-hexadecanoyl, iso-C17) + Glycerol 3-phosphate → CMP + H+ + Phosphatidylglycerophosphate (15-methyl-hexadecanoyl, iso-C17)  (cytoplasm)
   Genes: FC14_RS06845

87. isoheptadecanoyl-Phosphatidylglycerophosphate phosphohydrolase, EC 3.1.3.27
   H2O + Phosphatidylglycerophosphate (15-methyl-hexadecanoyl, iso-C17) → Phosphatidylglycerol (15-methyl-hexadecanoyl, iso-C17) + phosphate  (cytoplasm)

88. isoheptadecanoyl-CDPdiacylglycerol-serine O-phosphatidyltransferase, EC 2.7.8.8
   CDP-1,2-diisoheptadecanoylglycerol (15-methyl-hexadecanoyl, iso-C17) + L-serine → CMP + H+ + Phosphatidylserine (15-methyl-hexadecanoyl, iso-C17)  (cytoplasm)

89. isoheptadecanoyl-phosphatidylserine decarboxylase, EC 4.1.1.65
   H+ + Phosphatidylserine (15-methyl-hexadecanoyl, iso-C17) → CO2 + Phosphatidylethanolamine (15-methyl-hexadecanoyl, iso-C17)  (cytoplasm)

90. isoheptadecanoyl-phosphatidic acid phosphatase, EC 3.1.3.4
   H2O + 1,2-diisoheptadecanoyl-sn-glycerol 3-phosphate (15-methyl-hexadecanoyl, iso-C17) → 1,2-Diisoheptadecanoyl-sn-glycerol + phosphate  (cytoplasm)

91. isoheptadecanoyl-Diacylglycerol kinase, EC 2.7.1.107
   1,2-Diisoheptadecanoyl-sn-glycerol + ATP → ADP + H+ + 1,2-diisoheptadecanoyl-sn-glycerol 3-phosphate (15-methyl-hexadecanoyl, iso-C17)  (cytoplasm)
   Genes: FC14_RS10140

92. glycerol-3-phosphate cytidylyltransferase, EC 2.7.7.39
   CTP + Glycerol 3-phosphate + H+ → CDPglycerol + Diphosphate  (cytoplasm)
   Genes: FC14_RS02200

93. Glycerol-3-Phosphate Dehydrogenase (NAD), EC 1.1.1.94
   Glycerol 3-phosphate + NAD+ ⇌ Dihydroxyacetone phosphate + H+ + NADH  (cytoplasm)
   Genes: FC14_RS02195

94. glycerol-3-phosphate dehydrogenase (NADP), EC 1.1.1.94
   Glycerol 3-phosphate + NADP+ → Dihydroxyacetone phosphate + H+ + NADPH  (cytoplasm)
   Genes: FC14_RS02195

95. Phosphatidylserine syntase (n-C18:0), EC 2.7.8.8
   CDP-1,2-dioctadecanoylglycerol + L-serine → CMP + H+ + phosphatidylserine (dioctadecanoyl, n-C18:0)  (cytoplasm)

96. Phosphatidylserine decarboxylase (n-C18:0), EC 4.1.1.65
   H+ + phosphatidylserine (dioctadecanoyl, n-C18:0) → CO2 + phosphatidylethanolamine (dioctadecanoyl, n-C18:0)  (cytoplasm)

97. apolipoprotein N acyl transferase, EC 2.3.1.-
   Acetyl-CoA + H2O + 2,3,4,5-Tetrahydrodipicolinate ⇌ N Acetyl L 2 amino 6 oxopimelate + CoA  (cytoplasm)
   Genes: FC14_RS02385

98. diacylglycerol kinase (n-C12:0), EC 2.7.1.107
   1,2-Diacyl-sn-glycerol (didodecanoyl, n-C12:0) + ATP → ADP + H+ + 1,2-didodecanoyl-sn-glycerol 3-phosphate  (cytoplasm)
   Genes: FC14_RS10140

99. diacylglycerol kinase (n-C14:0), EC 2.7.1.107
   1,2-Diacyl-sn-glycerol (ditetradecanoyl, n-C14:0) + ATP → ADP + H+ + 1,2-ditetradecanoyl-sn-glycerol 3-phosphate  (cytoplasm)
   Genes: FC14_RS10140

100. diacylglycerol kinase (n-C14:1), EC 2.7.1.107
   1,2-Diacyl-sn-glycerol (ditetradec-7-enoyl, n-C14:1) + ATP → ADP + H+ + 1,2-ditetradec-7-enoyl-sn-glycerol 3-phosphate  (cytoplasm)
   Genes: FC14_RS10140

101. diacylglycerol kinase (n-C16:0), EC 2.7.1.107
   1,2-Diacyl-sn-glycerol (dihexadecanoyl, n-C16:0) + ATP → ADP + H+ + 1,2-dihexadecanoyl-sn-glycerol 3-phosphate  (cytoplasm)
   Genes: FC14_RS10140

102. diacylglycerol kinase (n-C16:1), EC 2.7.1.107
   1,2-Diacyl-sn-glycerol (dihexadec-9-enoyl, n-C16:1) + ATP → ADP + H+ + 1,2-dihexadec-9-enoyl-sn-glycerol 3-phosphate  (cytoplasm)
   Genes: FC14_RS10140

103. diacylglycerol kinase (n-C18:0), EC 2.7.1.107
   1,2-Diacyl-sn-glycerol (dioctadecanoyl, n-C18:0) + ATP → ADP + H+ + 1,2-dioctadecanoyl-sn-glycerol 3-phosphate  (cytoplasm)
   Genes: FC14_RS10140

104. diacylglycerol kinase (n-C18:1), EC 2.7.1.107
   1,2-Diacyl-sn-glycerol (dioctadec-11-enoyl, n-C18:1) + ATP → ADP + H+ + 1,2-dioctadec-11-enoyl-sn-glycerol 3-phosphate  (cytoplasm)
   Genes: FC14_RS10140

105. Glycerophosphodiester Phosphodiesterase (Glycerophosphocholine), EC 3.1.4.2, 3.1.4.46
   sn-Glycero-3-phosphocholine + H2O → Choline + Glycerol 3-phosphate + H+  (cytoplasm)
   Genes: FC14_RS09490

106. Glycerophosphodiester phosphodiesterase (Glycerophosphoethanolamine), EC 3.1.4.46
   sn-Glycero-3-phosphoethanolamine + H2O → Ethanolamine + Glycerol 3-phosphate + H+  (cytoplasm)
   Genes: FC14_RS09490

107. Glycerophosphodiester phosphodiesterase (Glycerophosphoglycerol), EC 3.1.4.46
   Glycerophosphoglycerol + H2O → Glycerol 3-phosphate + Glycerol + H+  (cytoplasm)
   Genes: FC14_RS09490

108. anteisopentadecanoyl-Diacylglycerol kinase, EC 2.7.1.107
   1,2-Dianteisopentadecanoyl-sn-glycerol + ATP → ADP + H+ + 1,2-dianteisopentadecanoyl-sn-glycerol 3-phosphate (12-methyl-tetradecanoyl, anteiso-C15)  (cytoplasm)
   Genes: FC14_RS10140

109. isohexadecanoyl-Diacylglycerol kinase, EC 2.7.1.107
   1,2-Diisohexadecanoyl-sn-glycerol + ATP → ADP + H+ + 1,2-diisohexadecanoyl-sn-glycerol 3-phosphate (14-methyl-pentadecanoyl, iso-C16)  (cytoplasm)
   Genes: FC14_RS10140

110. isopentadecanoyl-Diacylglycerol kinase, EC 2.7.1.107
   1,2-Diisopentadecanoyl-sn-glycerol + ATP → ADP + H+ + 1,2-diisopentadecanoyl-sn-glycerol 3-phosphate (13-methyl-tetradecanoyl, iso-C15)  (cytoplasm)
   Genes: FC14_RS10140

111. isotetradecanoyl-Diacylglycerol kinase, EC 2.7.1.107
   1,2-Diisotetradecanoyl-sn-glycerol + ATP → ADP + H+ + 1,2-diisotetradecanoyl-sn-glycerol 3-phosphate (12-methyl-tridecanoyl, iso-C14)  (cytoplasm)
   Genes: FC14_RS10140

Subsystem: Glycerophospholipid metabolism